SRR22360815_bin.4 (ParkinsonLab/Chicken_microbiome): (S)-lactate fermentation to propanoate, acetate and hydrogen
Organism: an organism or community that the file does not name
4 reactions and 3 genes.

1. acetyl-CoA:phosphate acetyltransferase (rxn00173_c0), EC 2.3.1.8
   Phosphate + Acetyl-CoA <-> CoA + Acetylphosphate  (cytosol)
   Genes: k141_39809_825_1823
   KEGG R00230; MetaNetX MNXR103319

2. ATP:acetate phosphotransferase (rxn00225_c0), EC 2.7.2.1
   ATP + Acetate <-> ADP + Acetylphosphate  (cytosol)
   Genes: k141_56204_296_1492
   KEGG R00315; MetaNetX MNXR95269

3. (S)-Lactate:NAD+ oxidoreductase (rxn00499_c0), EC 1.1.1.27
   NAD + L-Lactate <-> H+ + Pyruvate + NADH  (cytosol)
   Genes: k141_138394_4402_3494
   KEGG R00703; MetaNetX MNXR101040

4. 3-Mercaptolactate:NAD+ oxidoreductase (rxn02228_c0), EC 1.1.1.27
   NAD + 3-Mercaptolactate <-> H+ + NADH + Mercaptopyruvate  (cytosol)
   Genes: k141_138394_4402_3494
   KEGG R03104; MetaNetX MNXR107949

Genes: k141_39809_825_1823, k141_56204_296_1492, k141_138394_4402_3494